# Cardiolipin Biosynthesis CL(10:0/i-16:0/19:0/19:0) (SMP0181711, PW183403)

Organism: Homo sapiens
Category: Metabolite Pathway / Metabolic

## Reactions among these elements
1. Dihydroxyacetone phosphate + NADH => Glycerol 3-phosphate + NAD; catalysed by Glycerol-3-phosphate dehydrogenase [NAD(+)], cytoplasmic (GPD1)
2. Decanoyl-CoA + Glycerol 3-phosphate => Coenzyme A + LysoPA(10:0/0:0); catalysed by Glycerol-3-phosphate acyltransferase (GPAM), glycerol-3-phosphate acyltransferase
3. LysoPA(10:0/0:0) + Isohexadecanoyl-CoA => Coenzyme A + PA(10:0/i-16:0); catalysed by 1-Acyl-sn-glycerol-3-phosphate acyltransferase epsilon

## Proteins
Glycerol-3-phosphate dehydrogenase [NAD(+)], cytoplasmic (GPD1, P21695); 1-Acyl-sn-glycerol-3-phosphate acyltransferase epsilon (AGPAT5, Q9NUQ2); Phosphatidate cytidylyltransferase 2 (CDS2, O95674); CDP-diacylglycerol--glycerol-3-phosphate 3-phosphatidyltransferase, mitochondrial (PGS1, Q32NB8); Phosphatidylglycerophosphatase and protein-tyrosine phosphatase 1 (PTPMT1, Q8WUK0); Cardiolipin synthase (CRLS1, Q9UJA2); Glycerol-3-phosphate acyltransferase

## Genes in the diagram
GPAM

## Metabolites
CDP-DG(19:0/19:0); Coenzyme A; Cytidine monophosphate; Cytidine triphosphate; Decanoyl-CoA; Dihydroxyacetone phosphate; Glycerol 3-phosphate; Hydrogen Ion; Isohexadecanoyl-CoA; LysoPA(10:0/0:0); NAD; NADH; PA(10:0/i-16:0); PG(16:0/16:0); Phosphate; Pyrophosphate; Water

## Summary
Cardiolipin (CL) is an important component of the inner mitochondrial membrane where it constitutes about 20% of the total lipid composition. It is essential for the optimal function of numerous enzymes that are involved in mitochondrial energy metabolism (Wikipedia). Cardiolipin biosynthesis occurs mainly in the mitochondria, but there also exists an alternative synthesis route for CDP-diacylglycerol that takes place in the endoplasmic reticulum. This second route may supplement this pathway. All membrane-localized enzymes are coloured dark green in the image. First, dihydroxyacetone phosphate (or glycerone phosphate) from glycolysis is used by the cytosolic enzyme glycerol-3-phosphate dehydrogenase [NAD(+)] to synthesize sn-glycerol 3-phosphate. Second, the mitochondrial outer membrane enzyme glycerol-3-phosphate acyltransferase esterifies an acyl-group to the sn-1 position of sn-glycerol 3-phosphate to form 1-acyl-sn-glycerol 3-phosphate (lysophosphatidic acid or LPA). Third, the enzyme 1-acyl-sn-glycerol-3-phosphate acyltransferase converts LPA into phosphatidic acid (PA or 1,2-diacyl-sn-glycerol 3-phosphate) by esterifying an acyl-group to the sn-2 position of the glycerol backbone. PA is then transferred to the inner mitochondrial membrane to continue cardiolipin synthesis. Fourth, magnesium-dependent phosphatidate cytidylyltransferase catalyzes the conversion of PA into CDP-diacylglycerol. Fifth, CDP-diacylglycerol--glycerol-3-phosphate 3-phosphatidyltransferase synthesizes phosphatidylglycerophosphate (PGP). Sixth, phosphatidylglycerophosphatase and protein-tyrosine phosphatase dephosphorylates PGP to form phosphatidylglycerol (PG). Last, cardiolipin synthase catalyzes the synthesis of cardiolipin by transferring a phosphatidyl group from a second CDP-diacylglycerol to PG. It requires a divalent metal cation cofactor.

## References
PMID 16678169, PMID 21173190, PMID 22409430, PMID 18238778, PMID 16460752, PMID 24549054, PMID 7772607, PMID 14702039, PMID 17974005